One subsystem of Gut microbiome atlas model msp_1325, a genome-scale metabolic model of Megasphaera micronuciformis (metagenomic species pangenome msp_1325): 9 reactions.
The model file names no subsystems; reactions are grouped by the subsystem or pathway that their identifiers have in BiGG, VMH, KEGG or MetaCyc, so a group may be only a fragment of its pathway.

reaction | equation | compartment | EC | gene rule | PMID
Glycerol:NAD+ oxidoreductase | NADH + H+ + Glycerone => NAD + Glycerol | cytosol | 1.1.1.6 | - | -
D-Glyceraldehyde:NAD+ oxidoreductase | H2O + NAD + D-Glyceraldehyde => NADH + 2 H+ + Glycerate | cytosol | 1.2.1.3 | - | -
acyl-CoA:sn-glycerol-3-phosphate 1-O-acyltransferase | Glycerol-3-phosphate + Acyl-CoA => CoA + 1-Acyl-sn-glycerol 3-phosphate | cytosol | 2.3.1.15 | - | -
1-acylglycerol-3-phosphate O-acyltransferase | 1-Acyl-sn-glycerol 3-phosphate + Acyl-CoA => CoA + 1,2-diacyl-sn-glycerol 3-phosphate | cytosol | 2.3.1.51 | - | -
Digalactosyl-diacylglycerol galactohydrolase | H2O + DGDG => Galactose + MGDG | cytosol | 3.2.1.22 | - | -
ATP:1,2-diacylglycerol 3-phosphotransferase | ATP + 1,2-Diacyl-sn-glycerol => ADP + 1,2-diacyl-sn-glycerol 3-phosphate | cytosol | 2.7.1.107 | - | -
UDPglucose:1,2-diacylglycerol 3-D-glucosyltransferase | UDP-glucose + 1,2-Diacyl-sn-glycerol <=> UDP + Glcbeta1->3acyl2Gro | cytosol | 2.4.1.157 | - | -
Diglucosyl diacylglycerol synthase | UDP-glucose + Glcbeta1->3acyl2Gro <=> UDP + Diglucosyl-diacylglycerol | cytosol | 2.4.1.- | - | -
Phosphatidylglycerol:membrane-derived-oligosaccharide-D-glucose | Phosphatidylglycerol + Diglucosyl-diacylglycerol <=> 1,2-Diacyl-sn-glycerol + Glycerophosphoglycoglycerolipid | cytosol | 2.7.8.20 | - | -

Subsystem: Glycerolipid metabolism